# Protein export - Campylobacter jejuni subsp. jejuni 81116
KEGG pathway cju03060
Organism: Campylobacter jejuni subsp. jejuni 81116 (Prokaryotes > Bacteria > Campylobacterota > Campylobacter)
The steps and any description are KEGG's general ones. This genome's genes are matched to them by orthology.
Class: Genetic Information Processing > Folding, sorting and degradation

The protein export is the active transport of proteins from the cytoplasm to the exterior of the cell, or to the periplasmic compartment in Gram-negative bacteria. The sec dependent pathway is the general protein export system that transports newly synthesized proteins into or across the cell membrane. The translocation channel is formed from a conserved trimeric membrane protein complex, called the Sec61/SecY complex. The twin-arginine translocation (Tat) pathway is another protein transport system that transports folded proteins in bacteria, archaea, and chloroplasts. Many Tat systems comprise three functionally different membrane proteins, TatA, TatB, and TatC, but TatA and TatE seem to have overlapping functions, with TatA having by far the more important role.

Genes
  secY (C8J_1592): preprotein translocase secY subunit [K03076]
  secE (C8J_0445): preprotein translocase SecE subunit [K03073]
  secG (C8J_0213): protein-export membrane protein secG [K03075]
  secD (C8J_1034): protein-export membrane protein SecD [K03072]
  secF (C8J_1033): protein-export membrane protein SecF [K03074]
  C8J_1035: preprotein translocase YajC subunit [K03210]
  C8J_0900: 60 kDa inner-membrane protein [K03217]
  secA (C8J_0885): translocase [K03070; EC 7.4.2.8]
  ffh (C8J_0676): signal recognition particle protein [K03106; EC 3.6.5.4]
  ftsY (C8J_1149): putative signal recognition particle protein [K03110]
  C8J_1120: putative sec-independent protein translocase protein [K03116]
  C8J_0541: putative sec-independent protein translocase [K03117]
  tatC (C8J_0540): sec-independent protein translocase TatC [K03118]
  lepP (C8J_0803): signal peptidase I [K03100; EC 3.4.21.89]
  lspA (C8J_0337): lipoprotein signal peptidase [K03101; EC 3.4.23.36]
